Pathway: Cobalamin transport and metabolism - Flavobacterium psychrophilum v4-33
KEGG pathway fpk04980
Organism: Flavobacterium psychrophilum v4-33 (Prokaryotes > Bacteria > Bacteroidota > Flavobacterium)
Projected from a reference pathway through KEGG orthologs, so not all of it need apply to this organism.
Class: Organismal Systems > Digestive system

Interactions and regulation (reference wiring, genes placed by orthology):
- Key: -> activation, -| inhibition, => induced expression, =| repressed expression, --- binding, -+- dissociation, ..> indirect effect, -/- lost interaction, ... state change.
- IA06_02875 [MMAB] -> Cob(II)alamin (binding/association)
- Cobamide coenzyme -> IA06_05270 [MUT]/IA06_05280 [MUT]
- Cobamide coenzyme --- IA06_02820 [MMAA]
- IA06_02820 [MMAA] --- IA06_05270 [MUT]/IA06_05280 [MUT]

Genes:
- IA06_02875: cob(I)yrinic acid a c-diamide adenosyltransferase [K00798; EC 2.5.1.17]
- IA06_02820: protein kinase [K07588; EC 3.6.5.-]
- IA06_05270: methylmalonyl-CoA mutase [K01847; EC 5.4.99.2]
- IA06_05280: methylmalonyl-CoA mutase [K01847; EC 5.4.99.2]
